D-Glutamine and D-glutamate metabolism in Yersinia kristensenii
Subsystem of 28152.31 (emmamglass/ProbioticsAndWomensHealth), a genome-scale metabolic model of Yersinia kristensenii. It holds 4 reactions and 8 genes.
The model file names no subsystems; reactions are grouped by the subsystem or pathway that their identifiers have in BiGG, VMH, KEGG or MetaCyc, so a group may be only a fragment of its pathway.
Identifiers like yfr:AW19_2694 are KEGG genes, often of other species, which seem to stand in for this genome's matching genes.

1. D-Glutamine amidohydrolase, EC 3.5.1.2, 3.5.1.35, 3.5.1.38
   D-Glutamine + H2O → D-Glutamate + NH3  (cytosol)
   Genes: yfr:AW19_2694 or hht:F506_08165 or ykr:CH54_3364 or yfr:AW19_950

2. Glutamate Racemase, EC 5.1.1.3
   L-Glutamate ⇌ D-Glutamate  (cytosol)
   Genes: yfr:AW19_3072

3. UDP-N-acetylmuramoyl-L-alanine:D-glutamate ligase(ADP-forming), EC 6.3.2.9
   UDP-N-acetylmuramoyl-L-alanine + ATP + D-Glutamate → UDP-N-acetylmuramoyl-L-alanyl-D-glutamate + ADP + Phosphate + H+  (cytosol)
   Genes: yfr:AW19_4009

4. UDP-N-acetylmuramate:L-alanine ligase (ADP-forming), EC 6.3.2.8
   ATP + L-Alanine + UDP-MurNAc → ADP + Phosphate + H+ + UDP-N-acetylmuramoyl-L-alanine  (cytosol)
   Genes: pbf:CFX0092_A0866 or yfr:AW19_4012